One subsystem of AGORA2 Escherichia coli KTE133, a genome-scale metabolic model of Escherichia coli KTE133, version 2.01: 13 reactions and 11 genes.

1. 1-Phosphatidyl-1D-Myo-Inositol-3, 4-Bisphosphate 4-Phosphohydrolase, EC 3.1.3.66
   H2O + 1-phosphatidyl-1D-myo-inositol 3,4-bisphosphate(5-) -> 1-phosphatidyl-1D-myo-inositol 3-phosphate(3-) + phosphate  (cytosol)
   Genes: WIW_RS01530

2. Phosphatidylinositol-3, 4, 5-Trisphosphate 3-Phosphatase, EC 3.1.3.67
   H2O + 1-phosphatidyl-1D-myo-inositol 3,4-bisphosphate(5-) -> 1-phosphatidyl-1D-myo-inositol 4-phosphate(3-) + phosphate  (cytosol)
   Genes: WP_000106820.1

3. ATP:1-phosphatidyl-1D-myo-inositol-4-phosphate 5-phosphotransferase
   ATP + 1-phosphatidyl-1D-myo-inositol 4-phosphate(3-) <-> ADP + H+ + phosphatidylinositol 4,5-bisphosphate  (cytosol)
   Genes: WP_000193393.1 or WP_000818618.1

4. Phosphatidylinositol-3,4,5-trisphosphate 3-phosphohydrolase
   H2O + 1-phosphatidyl-1D-myo-inositol 3,4,5-trisphosphate(7-) <-> phosphatidylinositol 4,5-bisphosphate + phosphate  (cytosol)
   Genes: WP_000491483.1

5. Inositol-1, 3-Bisphosphate 3-Phosphatase, EC 3.1.3.64
   H2O + 1D-myo-Inositol 1,3-bisphosphate -> 1D-myo-inositol 1-phosphate(2-) + phosphate  (cytosol)
   Genes: WP_000106820.1

6. Myo-Inositol 1-Phosphatase, EC 3.1.3.25
   H2O + 1D-myo-inositol 1-phosphate(2-) -> myo-inositol + phosphate  (cytosol)
   Genes: WIW_RS10215

7. Inositol-1, 4, 5-Trisphosphate 3-Kinase
   ATP + 1D-myo-inositol 1,4,5-trisphosphate(6-) -> ADP + H+ + 1D-myo-inositol 1,3,4,5-tetrakisphosphate(8-)  (cytosol)
   Genes: WP_000570557.1 or WIW_RS18095

8. Inositol-1, 3, 4, 5-Trisphosphate 5-Phosphatase
   H2O + 1D-myo-inositol 1,3,4,5-tetrakisphosphate(8-) -> 1D-myo-inositol 1,3,4-trisphosphate(6-) + phosphate  (cytosol)
   Genes: WP_000589405.1

9. Inositol-1, 4, 5-Trisphosphate 5-Phosphatase
   H2O + 1D-myo-inositol 1,4,5-trisphosphate(6-) -> (1R,2R,3R,4R,5R,6S)-2,3,5,6-tetrahydroxy-4-(phosphonatooxy)cyclohexyl phosphate + phosphate  (cytosol)
   Genes: WP_000589405.1

10. Inositol-3, 4-Bisphosphate 4-Phosphatase, EC 3.1.3.66
   H2O + 1D-myo-Inositol 3,4-bisphosphate -> 1D-myo-inositol 3-phosphate(2-) + phosphate  (cytosol)
   Genes: WIW_RS01530

11. Myo-Inositol 3-Phosphatase, EC 3.1.3.25
   H2O + 1D-myo-inositol 3-phosphate(2-) -> myo-inositol + phosphate  (cytosol)
   Genes: WIW_RS10215

12. Myo-Inositol 4-Phosphatase, EC 3.1.3.25
   H2O + 1D-myo-inositol 4-phosphate(2-) -> myo-inositol + phosphate  (cytosol)
   Genes: WIW_RS10215

13. myo-Inositol-hexakisphosphate 6-phosphohydrolase
   H2O + myo-inositol hexakisphosphate(12-) <-> myo-inositol 1,3,4,5,6-pentakisphosphate(10-) + phosphate  (cytosol)
   Genes: WIW_RS22855 or WP_001132964.1

Genes: WIW_RS01530, WP_000106820.1, WP_000589405.1, WP_000570557.1, WIW_RS18095, WIW_RS10215, WIW_RS22855, WP_001132964.1, WP_000491483.1, WP_000193393.1, WP_000818618.1

Subsystem: Inositol phosphate metabolism